A KEGG organism pathway
Organism: Macaca mulatta (rhesus monkey) (Eukaryotes > Animals > Mammals > Primates) (part 9 of 15)
Genes are placed on KEGG's reference pathway by orthology. The organism may not use every step.

Further reactions:
Gentisate aldehyde <=> 2,5-Dihydroxybenzoate. 2,5-Dihydroxybenzoate + Hydrogen peroxide <=> Gentisate aldehyde + Oxygen + H2O (R02657, EC 1.2.3.1). Catalysed by aldehyde oxidase: AOX1, AOX4, AOX2.
L-Phenylalanine <=> Phenethylamine. L-Phenylalanine <=> Phenethylamine + CO2 (R00699, EC 4.1.1.28). Catalysed by aromatic-L-amino-acid/L-tryptophan decarboxylase: DDC.
L-Phenylalanine <=> L-Tyrosine. Tetrahydrobiopterin + L-Phenylalanine + Oxygen <=> Dihydrobiopterin + L-Tyrosine + H2O (R01795, EC 1.14.16.1). Catalysed by phenylalanine-4-hydroxylase: PAH (698696).
L-Tyrosine + 3,4-Dihydroxy-L-phenylalanine <=> Dopaquinone. 3,4-Dihydroxy-L-phenylalanine + L-Tyrosine + Oxygen <=> Dopaquinone + 3,4-Dihydroxy-L-phenylalanine + H2O (R02078, EC 1.14.18.1). Catalysed by tyrosinase: TYR.
3-(4-Hydroxyphenyl)pyruvate <=> 2-Hydroxy-3-(4-hydroxyphenyl)propenoate (R03342, EC 5.3.2.1). Catalysed by phenylpyruvate tautomerase: MIF.
4-Hydroxyphenylacetaldehyde <=> 4-Hydroxyphenylacetate. 4-Hydroxyphenylacetaldehyde + NAD+ + H2O <=> 4-Hydroxyphenylacetate + NADH + H+ (R02695, EC 1.2.1.5). Catalysed by aldehyde dehydrogenase (NAD(P)+): ALDH3A1, ALDH3B1, ALDH3B2.
4-Hydroxyphenylacetaldehyde <=> 4-Hydroxyphenylacetate. 4-Hydroxyphenylacetaldehyde + NADP+ + H2O <=> 4-Hydroxyphenylacetate + NADPH + H+ (R02697, EC 1.2.1.5). Catalysed by aldehyde dehydrogenase (NAD(P)+): ALDH3A1, ALDH3B1, ALDH3B2.
Mandelonitrile <=> Prunasin. Prunasin + H2O <=> Mandelonitrile + D-Glucose (R02558, EC 3.2.1.21). Catalysed by beta-glucosidase: GBA3 (715716).
Prunasin <=> Amygdalin. Prunasin + D-Glucose <=> Amygdalin + H2O (R02985, EC 3.2.1.21). Catalysed by beta-glucosidase: GBA3.
Quercetin <=> Isoquercitrin. Isoquercitrin + H2O <=> Quercetin + beta-D-Glucose (R13065, EC 3.2.1.21). Catalysed by beta-glucosidase: GBA3.
4-Coumaryl alcohol <=> p-Hydroxyphenyl lignin (R04007, EC 1.11.1.7). Catalysed by peroxiredoxin 6: PRDX6 (706486).
Coniferyl alcohol <=> Guaiacyl lignin (R02596, EC 1.11.1.7). Catalysed by peroxiredoxin 6: PRDX6.
Sinapyl alcohol <=> Syringyl lignin (R03919, EC 1.11.1.7). Catalysed by peroxiredoxin 6: PRDX6.
cis-Aconitate <=> Itaconate. cis-Aconitate <=> Itaconate + CO2 (R02243, EC 4.1.1.6). Catalysed by aconitate decarboxylase: ACOD1 (695991).
Citrate <=> beta-Citryl-L-glutamate. ATP + Citrate + L-Glutamate <=> ADP + Orthophosphate + beta-Citryl-L-glutamate (R10677, EC 6.3.1.17). Catalysed by beta-citrylglutamate/N-acetylaspartylglutamate synthase: RIMKLB (722261).
3-Phospho-D-glyceroyl phosphate <=> 2,3-Bisphospho-D-glycerate (R01662, EC 5.4.2.4). Catalysed by bisphosphoglycerate/phosphoglycerate mutase: BPGM.
2,3-Bisphospho-D-glycerate <=> 3-Phospho-D-glycerate. 2,3-Bisphospho-D-glycerate + Protein histidine <=> 3-Phospho-D-glycerate + Protein N(tau)-phospho-L-histidine (R01516, EC 5.4.2.11). Catalysed by bisphosphoglycerate/phosphoglycerate mutase: BPGM.
2,3-Bisphospho-D-glycerate <=> 2-Phospho-D-glycerate. 2,3-Bisphospho-D-glycerate + H2O <=> 2-Phospho-D-glycerate + Orthophosphate (R09532, EC 3.1.3.80). Catalysed by multiple inositol-polyphosphate phosphatase / 2,3-bisphosphoglycerate 3-phosphatase: MINPP1 (704362).
D-Ribulose 5-phosphate <=> D-Ribulose. ATP + D-Ribulose <=> ADP + D-Ribulose 5-phosphate (R01526, EC 2.7.1.47). Catalysed by D-ribulokinase: FGGY (693720).
GTP <=> GMP. GTP + H2O <=> GMP + Diphosphate (R00426, EC 3.6.1.9). Catalysed by ectonucleotide pyrophosphatase/phosphodiesterase family member 1/3: ENPP1, ENPP3.
GMP <=> GDP. GDP + H2O <=> GMP + Orthophosphate (R00328, EC 3.6.1.5, 3.6.1.6). Catalysed by apyrase: ENTPD8, ENTPD3; ectonucleoside triphosphate diphosphohydrolase 5/6: ENTPD5 (698503), ENTPD6 (705663); soluble calcium-activated nucleotidase 1: CANT1 (710935); ectonucleoside triphosphate diphosphohydrolase 4: ENTPD4 (717197).
GDP <=> GTP. GTP + H2O <=> GDP + Orthophosphate (R00335, EC 3.6.1.5). Catalysed by apyrase: ENTPD8, ENTPD3.
Guanosine 3'-diphosphate 5'-triphosphate <=> Guanosine 3',5'-bis(diphosphate). Guanosine 3'-diphosphate 5'-triphosphate + H2O <=> Guanosine 3',5'-bis(diphosphate) + Orthophosphate (R03409, EC 3.6.1.11). Catalysed by exopolyphosphatase: PRUNE1 (708898).
Guanosine 3',5'-bis(diphosphate) <=> GDP. Guanosine 3',5'-bis(diphosphate) + H2O <=> GDP + Diphosphate (R00336, EC 3.1.7.2). Catalysed by guanosine-3',5'-bis(diphosphate) 3'-pyrophosphohydrolase: HDDC3 (715621).
GDP <=> GTP. GTP + Pyruvate <=> GDP + Phosphoenolpyruvate (R00430, EC 2.7.1.40). Catalysed by pyruvate kinase: PKM, 710798; pyruvate kinase isozymes R/L: PKLR.
GTP <=> 3',5'-Cyclic GMP. GTP <=> 3',5'-Cyclic GMP + Diphosphate (R00434, EC 4.6.1.1, 4.6.1.2). Catalysed by adenylate cyclase 1: ADCY1 (697230); adenylate cyclase 2: ADCY2 (695328); adenylate cyclase 3: ADCY3 (693523); adenylate cyclase 4: ADCY4 (714684); adenylate cyclase 5: ADCY5 (715897); adenylate cyclase 6: ADCY6 (707978); adenylate cyclase 7: ADCY7 (694730); adenylate cyclase 8: ADCY8 (695792); adenylate cyclase 9: ADCY9 (706789); adenylate cyclase 10: ADCY10 (698566), 719662; guanylate cyclase soluble subunit alpha: GUCY1A1 (699365), GUCY1A2 (706615); guanylate cyclase soluble subunit beta: GUCY1B1 (100424944), 114673584; heat-stable enterotoxin receptor: GUCY2C (699191); guanylate cyclase 2D/E: 100430188, GUCY2D (716734); guanylate cyclase 2F: GUCY2F (704485); atrial natriuretic peptide receptor 1: NPR1 (715598); atrial natriuretic peptide receptor 2: NPR2 (695750); guanylate cyclase 2G: 100423770.
3',5'-Cyclic GMP <=> GMP. 3',5'-Cyclic GMP + H2O <=> GMP (R01234, EC 3.1.4.17, 3.1.4.35). Catalysed by rod cGMP-specific 3',5'-cyclic phosphodiesterase subunit alpha: PDE6A (677688); cGMP-inhibited 3',5'-cyclic phosphodiesterase B: PDE3B (698954); dual 3',5'-cyclic-AMP and -GMP phosphodiesterase 11: PDE11A (702458); calcium/calmodulin-dependent 3',5'-cyclic nucleotide phosphodiesterase: PDE1C (693937), PDE1A (705555), PDE1B (705920); rod cGMP-specific 3',5'-cyclic phosphodiesterase subunit beta: PDE6B (704196); cone cGMP-specific 3',5'-cyclic phosphodiesterase subunit alpha': PDE6C (700261); retinal rod rhodopsin-sensitive cGMP 3',5'-cyclic phosphodiesterase subunit delta: PDE6D (712629); retinal rod rhodopsin-sensitive cGMP 3',5'-cyclic phosphodiesterase subunit gamma: PDE6G (719052); retinal cone rhodopsin-sensitive cGMP 3',5'-cyclic phosphodiesterase subunit gamma: PDE6H (700447); high affinity cGMP-specific 3',5'-cyclic phosphodiesterase 9: PDE9A (100301991); cGMP-specific 3',5'-cyclic phosphodiesterase: PDE5A (705592); cGMP-dependent 3',5'-cyclic phosphodiesterase: PDE2A (718479); cAMP and cAMP-inhibited cGMP 3',5'-cyclic phosphodiesterase 10: PDE10A (714983); cGMP-inhibited 3',5'-cyclic phosphodiesterase A: PDE3A (704524).
Guanine <=> GMP. GMP + Diphosphate <=> Guanine + 5-Phospho-alpha-D-ribose 1-diphosphate (R01229, EC 2.4.2.8). Catalysed by hypoxanthine phosphoribosyltransferase: HPRT1 (709186).
Xanthine <=> Xanthosine 5'-phosphate. Xanthosine 5'-phosphate + Diphosphate <=> Xanthine + 5-Phospho-alpha-D-ribose 1-diphosphate (R02142, EC 2.4.2.8). Catalysed by hypoxanthine phosphoribosyltransferase: HPRT1.
Xanthosine 5'-phosphate <=> Xanthosine. Xanthosine 5'-phosphate + H2O <=> Xanthosine + Orthophosphate (R02719, EC 3.1.3.5). Catalysed by 5'-nucleotidase: NT5M, NT5C1B, NT5C, NT5DC4, NT5C2, NT5C1A; 5'-nucleotidase: NT5E.
Xanthosine <=> Xanthine. Xanthosine + Orthophosphate <=> Xanthine + alpha-D-Ribose 1-phosphate (R02297, EC 2.4.2.1). Catalysed by purine-nucleoside phosphorylase: PNP.
1,7-Dimethylxanthine <=> 5-Acetylamino-6-formylamino-3-methyluracil (R07940, EC 2.3.1.5). Catalysed by arylamine N-acetyltransferase: NAT1 (704019), NAT2 (704357).
1,7-Dimethylxanthine <=> 1,7-Dimethyluric acid. 1,7-Dimethylxanthine + Oxygen + H2O <=> 1,7-Dimethyluric acid + Hydrogen peroxide (R07977, EC 1.17.3.2). Catalysed by xanthine dehydrogenase/oxidase: XDH.
dGTP <=> dGMP. dGTP + H2O <=> dGMP + Diphosphate (R01855, EC 3.6.1.-). Catalysed by XTP/dITP diphosphohydrolase: ITPA (717257).
Deoxyguanosine <=> dGMP. ATP + Deoxyguanosine <=> ADP + dGMP (R01967, EC 2.7.1.113). Catalysed by deoxycitidine/deoxyadenosine/deoxyguanosine kinase: DCK (705040); deoxyguanosine kinase: DGUOK (707554).
Deoxyguanosine <=> dGMP. dGMP + H2O <=> Deoxyguanosine + Orthophosphate (R01968, EC 3.1.3.5, 3.1.3.89). Catalysed by 5'-nucleotidase: NT5M, NT5C1B, NT5C, NT5DC4, NT5C2, NT5C1A; 5'-deoxynucleotidase: HDDC2 (716491); 5'-nucleotidase: NT5E.
Deoxyguanosine <=> Guanine. Deoxyguanosine + Orthophosphate <=> Guanine + 2-Deoxy-D-ribose 1-phosphate (R01969, EC 2.4.2.1). Catalysed by purine-nucleoside phosphorylase: PNP.
Dihydrofolate <=> Folate. Dihydrofolate + NAD+ <=> Folate + NADH + H+ (R02235, EC 1.5.1.3). Catalysed by dihydrofolate reductase: DHFR2, 707382, DHFR.
Folate <=> Tetrahydrofolate. Tetrahydrofolate + 2 NAD+ <=> Folate + 2 NADH + 2 H+ (R00937, EC 1.5.1.3). Catalysed by dihydrofolate reductase: DHFR2, 707382, DHFR.
Tetrahydrofolate <=> 10-Formyltetrahydrofolate. 10-Formyltetrahydrofolate + NADP+ + H2O <=> Tetrahydrofolate + CO2 + NADPH + H+ (R00941, EC 1.5.1.6). Catalysed by formyltetrahydrofolate dehydrogenase: ALDH1L2 (701242), ALDH1L1 (716977).
5,10-Methylenetetrahydrofolate <=> 5-Methyltetrahydrofolate. 5-Methyltetrahydrofolate + NADP+ <=> 5,10-Methylenetetrahydrofolate + NADPH + H+ (R01224, EC 1.5.1.53). Catalysed by methylenetetrahydrofolate reductase (NADPH): MTHFR (714840).
Tetrahydrofolate <=> Folinic acid. Folinic acid + L-Glutamate <=> Tetrahydrofolate + N-Formyl-L-glutamate (R03189, EC 2.1.2.5). Catalysed by glutamate formiminotransferase / formiminotetrahydrofolate cyclodeaminase: FTCD.
Folinic acid <=> 5,10-Methenyltetrahydrofolate. ATP + Folinic acid + H+ <=> ADP + Orthophosphate + 5,10-Methenyltetrahydrofolate (R02301, EC 6.3.3.2). Catalysed by 5-formyltetrahydrofolate cyclo-ligase: MTHFS (717493).
5,10-Methenyltetrahydrofolate <=> 5-Formiminotetrahydrofolate. 5-Formiminotetrahydrofolate + H+ <=> 5,10-Methenyltetrahydrofolate + Ammonia (R02302, EC 4.3.1.4). Catalysed by glutamate formiminotransferase / formiminotetrahydrofolate cyclodeaminase: FTCD.
Tetrahydrofolate <=> 10-Formyltetrahydrofolate. L-Methionyl-tRNA + 10-Formyltetrahydrofolate <=> Tetrahydrofolate + N-Formylmethionyl-tRNA (R03940, EC 2.1.2.9). Catalysed by methionyl-tRNA formyltransferase: MTFMT (708326).
Tetrahydrofolate <=> 5,10-Methenyltetrahydrofolate. 5'-Phosphoribosylglycinamide + 5,10-Methenyltetrahydrofolate + H2O <=> 5'-Phosphoribosyl-N-formylglycinamide + Tetrahydrofolate (R04326, EC 2.1.2.2). Catalysed by phosphoribosylamine--glycine ligase / phosphoribosylglycinamide formyltransferase / phosphoribosylformylglycinamidine cyclo-ligase: GART.
Folate <=> Tetrahydrofolate. Tetrahydrofolate + 2 NADP+ <=> Folate + 2 NADPH + 2 H+ (R00940, EC 1.5.1.3). Catalysed by dihydrofolate reductase: DHFR2, 707382, DHFR.
Dihydrofolate <=> Folate. Dihydrofolate + NADP+ <=> Folate + NADPH + H+ (R02236, EC 1.5.1.3). Catalysed by dihydrofolate reductase: DHFR2, 707382, DHFR.
L-Methionine <=> 4-Methylthio-2-oxobutanoic acid. L-Methionine + H2O + Oxygen <=> 4-Methylthio-2-oxobutanoic acid + Ammonia + Hydrogen peroxide (R00648, EC 1.4.3.2). Catalysed by L-amino-acid oxidase: IL4I1.
Methanethiol <=> Hydrogen sulfide. Methanethiol + Oxygen + H2O <=> Hydrogen sulfide + Formaldehyde + Hydrogen peroxide (R01851, EC 1.8.3.4). Catalysed by methanethiol oxidase: SELENBP1 (716741).
Thiosulfate <=> Sulfite. Thiosulfate + Cyanide ion <=> Sulfite + Thiocyanate (R01931, EC 2.8.1.1). Catalysed by thiosulfate/3-mercaptopyruvate sulfurtransferase: MPST, TST.
ADP <=> AMP. ADP + H2O <=> AMP + Orthophosphate (R00122, EC 3.6.1.5). Catalysed by apyrase: ENTPD8, ENTPD3.
AMP <=> Adenosine. ATP + Adenosine <=> ADP + AMP (R00185, EC 2.7.1.20). Catalysed by adenosine kinase: ADK (705246).
Adenosine <=> Adenine. Adenosine + Orthophosphate <=> Adenine + alpha-D-Ribose 1-phosphate (R01561, EC 2.4.2.1). Catalysed by purine-nucleoside phosphorylase: PNP; purine-nucleoside/S-methyl-5'-thioadenosine phosphorylase / adenosine deaminase: LACC1.
AMP <=> Adenine. AMP + Diphosphate <=> Adenine + 5-Phospho-alpha-D-ribose 1-diphosphate (R00190, EC 2.4.2.7). Catalysed by adenine phosphoribosyltransferase: APRT (697715).
P1,P4-Bis(5'-adenosyl)tetraphosphate <=> ATP. P1,P4-Bis(5'-adenosyl)tetraphosphate + H2O <=> ATP + AMP (R00184, EC 3.6.1.17). Catalysed by bis(5'-nucleosidyl)-tetraphosphatase: NUDT2 (701795).
ATP <=> AMP. ATP + H2O <=> AMP + Diphosphate (R00087, EC 3.6.1.9). Catalysed by ectonucleotide pyrophosphatase/phosphodiesterase family member 1/3: ENPP1, ENPP3.
ATP <=> 3',5'-Cyclic AMP. ATP <=> 3',5'-Cyclic AMP + Diphosphate (R00089, EC 4.6.1.1). Catalysed by adenylate cyclase 1: ADCY1; adenylate cyclase 2: ADCY2; adenylate cyclase 3: ADCY3; adenylate cyclase 4: ADCY4; adenylate cyclase 5: ADCY5; adenylate cyclase 6: ADCY6; adenylate cyclase 7: ADCY7; adenylate cyclase 8: ADCY8; adenylate cyclase 9: ADCY9; adenylate cyclase 10: ADCY10, 719662.
3',5'-Cyclic AMP <=> AMP. 3',5'-Cyclic AMP + H2O <=> AMP (R00191, EC 3.1.4.17, 3.1.4.53). Catalysed by cAMP-specific phosphodiesterase 4: PDE4B (699309), PDE4D (712180), PDE4A (712850), PDE4C (720171); cGMP-inhibited 3',5'-cyclic phosphodiesterase B: PDE3B; dual 3',5'-cyclic-AMP and -GMP phosphodiesterase 11: PDE11A; calcium/calmodulin-dependent 3',5'-cyclic nucleotide phosphodiesterase: PDE1C, PDE1A, PDE1B; cGMP-dependent 3',5'-cyclic phosphodiesterase: PDE2A; high affinity cAMP-specific 3',5'-cyclic phosphodiesterase 7: PDE7A (702193), PDE7B (711783); high affinity cAMP-specific and IBMX-insensitive 3',5'-cyclic phosphodiesterase 8: PDE8A (694750), PDE8B (712674); cAMP and cAMP-inhibited cGMP 3',5'-cyclic phosphodiesterase 10: PDE10A; cGMP-inhibited 3',5'-cyclic phosphodiesterase A: PDE3A.
dATP <=> dADP. dATP + Pyruvate <=> dADP + Phosphoenolpyruvate (R01138, EC 2.7.1.40). Catalysed by pyruvate kinase: PKM, 710798; pyruvate kinase isozymes R/L: PKLR.
dADP <=> dAMP. ATP + dAMP <=> ADP + dADP (R01547, EC 2.7.4.3). Catalysed by adenylate kinase: 114674141, AK4, AK7, AK5, AK1, AK2, AK8; adenylate kinase: AK6; adenylate/nucleoside-diphosphate kinase: AK9.
dAMP <=> Deoxyadenosine. dAMP + H2O <=> Deoxyadenosine + Orthophosphate (R02088, EC 3.1.3.5, 3.1.3.89). Catalysed by 5'-nucleotidase: NT5M, NT5C1B, NT5C, NT5DC4, NT5C2, NT5C1A; 5'-deoxynucleotidase: HDDC2; 5'-nucleotidase: NT5E.
Deoxyadenosine <=> Deoxyinosine. Deoxyadenosine + H2O <=> Deoxyinosine + Ammonia (R02556, EC 3.5.4.4). Catalysed by adenosine deaminase: ADA; adenosine deaminase CECR1: ADA2.
Deoxyadenosine <=> Adenine. Deoxyadenosine + Orthophosphate <=> Adenine + 2-Deoxy-D-ribose 1-phosphate (R02557, EC 2.4.2.1). Catalysed by purine-nucleoside phosphorylase: PNP.
dAMP <=> Deoxyadenosine. ATP + Deoxyadenosine <=> ADP + dAMP (R02089, EC 2.7.1.76). Catalysed by deoxycitidine/deoxyadenosine/deoxyguanosine kinase: DCK.
Sulfite <=> Sulfate. Sulfite + Oxygen + H2O <=> Sulfate + Hydrogen peroxide (R00533, EC 1.8.3.1). Catalysed by sulfite oxidase: SUOX (711164).
Hydrogen sulfide <=> S-Sulfanylglutathione. Hydrogen sulfide + Glutathione + Quinone <=> S-Sulfanylglutathione + Hydroquinone (R11929, EC 1.8.5.8). Catalysed by eukaryotic sulfide quinone oxidoreductase: SQOR (713699).
S-Sulfanylglutathione <=> Sulfite. S-Sulfanylglutathione + Oxygen + H2O <=> Glutathione + Sulfite (R08678, EC 1.13.11.18). Catalysed by sulfur dioxygenase: ETHE1 (718089).
Cob(I)yrinate a,c diamide <=> Adenosyl cobyrinate a,c diamide. Cob(I)yrinate a,c diamide + ATP <=> Adenosyl cobyrinate a,c diamide + Triphosphate (R05220, EC 2.5.1.17). Catalysed by cob(I)alamin adenosyltransferase: MMAB.
1-(5'-Phosphoribosyl)-5-amino-4-imidazolecarboxamide <=> 5-Amino-4-imidazolecarboxyamide. 1-(5'-Phosphoribosyl)-5-amino-4-imidazolecarboxamide + Diphosphate <=> 5-Amino-4-imidazolecarboxyamide + 5-Phospho-alpha-D-ribose 1-diphosphate (R04378, EC 2.4.2.7). Catalysed by adenine phosphoribosyltransferase: APRT.
Hypoxanthine <=> Deoxyinosine. Deoxyinosine + Orthophosphate <=> Hypoxanthine + 2-Deoxy-D-ribose 1-phosphate (R02748, EC 2.4.2.1). Catalysed by purine-nucleoside phosphorylase: PNP.
IMP <=> Hypoxanthine. IMP + Diphosphate <=> Hypoxanthine + 5-Phospho-alpha-D-ribose 1-diphosphate (R01132, EC 2.4.2.8). Catalysed by hypoxanthine phosphoribosyltransferase: HPRT1.
IMP <=> GMP. IMP + Ammonia + NADP+ <=> GMP + NADPH + H+ (R01134, EC 1.7.1.7). Catalysed by GMP reductase: GMPR (710619), GMPR2 (715719).
Dimethylallyl diphosphate <=> tRNA containing 6-isopentenyladenosine. Dimethylallyl diphosphate + tRNA adenine <=> Diphosphate + tRNA containing 6-isopentenyladenosine (R01122, EC 2.5.1.75). Catalysed by tRNA dimethylallyltransferase: TRIT1 (716422).
3-Methyl-2-oxobutanoic acid <=> [Dihydrolipoyllysine-residue (2-methylpropanoyl)transferase] S-(2-methylpropanoyl)dihydrolipoyllysine. 3-Methyl-2-oxobutanoic acid + Enzyme N6-(lipoyl)lysine <=> [Dihydrolipoyllysine-residue (2-methylpropanoyl)transferase] S-(2-methylpropanoyl)dihydrolipoyllysine + CO2 (R01701, EC 1.2.4.4). Catalysed by 2-oxoisovalerate dehydrogenase E1 component subunit alpha: BCKDHA, 704978; 2-oxoisovalerate dehydrogenase E1 component subunit beta: BCKDHB.
2-Oxobutanoate <=> 2-(alpha-Hydroxypropyl)thiamine diphosphate. 2-Oxobutanoate + Thiamin diphosphate <=> 2-(alpha-Hydroxypropyl)thiamine diphosphate + CO2 (R10996, EC 1.2.4.4). Catalysed by 2-oxoisovalerate dehydrogenase E1 component subunit alpha: BCKDHA, 704978; 2-oxoisovalerate dehydrogenase E1 component subunit beta: BCKDHB.
2-(alpha-Hydroxypropyl)thiamine diphosphate <=> Enzyme N6-(S-propyldihydrolipoyl)lysine. 2-(alpha-Hydroxypropyl)thiamine diphosphate + Enzyme N6-(lipoyl)lysine <=> Enzyme N6-(S-propyldihydrolipoyl)lysine + Thiamin diphosphate (R10997, EC 1.2.4.4). Catalysed by 2-oxoisovalerate dehydrogenase E1 component subunit alpha: BCKDHA, 704978; 2-oxoisovalerate dehydrogenase E1 component subunit beta: BCKDHB.
(S)-3-Methyl-2-oxopentanoic acid <=> [Dihydrolipoyllysine-residue (2-methylpropanoyl)transferase] S-(2-methylbutanoyl)dihydrolipoyllysine. (S)-3-Methyl-2-oxopentanoic acid + Enzyme N6-(lipoyl)lysine <=> [Dihydrolipoyllysine-residue (2-methylpropanoyl)transferase] S-(2-methylbutanoyl)dihydrolipoyllysine + CO2 (R04225, EC 1.2.4.4). Catalysed by 2-oxoisovalerate dehydrogenase E1 component subunit alpha: BCKDHA, 704978; 2-oxoisovalerate dehydrogenase E1 component subunit beta: BCKDHB.
(S)-2-Methylbutanoyl-CoA <=> [Dihydrolipoyllysine-residue (2-methylpropanoyl)transferase] S-(2-methylbutanoyl)dihydrolipoyllysine. (S)-2-Methylbutanoyl-CoA + Enzyme N6-(dihydrolipoyl)lysine <=> CoA + [Dihydrolipoyllysine-residue (2-methylpropanoyl)transferase] S-(2-methylbutanoyl)dihydrolipoyllysine (R03174, EC 2.3.1.168). Catalysed by 2-oxoisovalerate dehydrogenase E2 component (dihydrolipoyl transacylase): DBT.
D-Fructose <=> D-Fructose 6-phosphate. ATP + D-Fructose <=> ADP + D-Fructose 6-phosphate (R00760, EC 2.7.1.1). Catalysed by hexokinase: HK3, HK2, HK1, HKDC1.
D-Fructose <=> D-Fructose 1-phosphate. ATP + D-Fructose <=> ADP + D-Fructose 1-phosphate (R00866, EC 2.7.1.3). Catalysed by ketohexokinase: KHK (698328).
D-Fructose 1-phosphate <=> Glycerone phosphate. D-Fructose 1-phosphate <=> Glycerone phosphate + D-Glyceraldehyde (R02568, EC 4.1.2.13). Catalysed by fructose-bisphosphate aldolase, class I: 698034, ALDOA, ALDOC, ALDOB.
alpha-D-Glucose <=> beta-D-Glucose (R01602, EC 5.1.3.3). Catalysed by aldose 1-epimerase: GALM.
beta-D-Glucose <=> beta-D-Glucose 6-phosphate. ATP + beta-D-Glucose <=> ADP + beta-D-Glucose 6-phosphate (R01600, EC 2.7.1.1, 2.7.1.2). Catalysed by hexokinase: HK3, HK2, HK1, HKDC1; glucokinase: GCK.
beta-D-Glucose <=> beta-D-Glucose 6-phosphate. beta-D-Glucose + ADP <=> beta-D-Glucose 6-phosphate + AMP (R09086, EC 2.7.1.147). Catalysed by ADP-dependent glucokinase: ADPGK.
alpha-D-Glucose <=> Dextrin. Dextrin + H2O <=> D-Glucose + Dextrin (R01791, EC 3.2.1.10, 3.2.1.3). Catalysed by sucrase-isomaltase: SI (700840); maltase-glucoamylase: MGAM (695030), MGAM2 (695370).
alpha-D-Glucose 6-phosphate <=> alpha-D-Glucose. alpha-D-Glucose 6-phosphate + H2O <=> alpha-D-Glucose + Orthophosphate (R01788, EC 3.1.3.9). Catalysed by glucose-6-phosphatase: G6PC2 (709062), G6PC1 (712053), G6PC3 (714276).
(Man)1 (Ser/Thr)1 <=> (GlcNAc)1 (Man)1 (Ser/Thr)1. UDP-N-acetyl-D-glucosamine + G13027 <=> UDP + G13026 (R07619, EC 2.4.1.-). Catalysed by beta-1,2-N-acetylglucosaminyltransferase: POMGNT1 (707205).
(GlcNAc)1 (Man)1 (Ser/Thr)1 <=> (GlcNAc)2 (Man)1 (Ser/Thr)1. UDP-N-acetyl-D-glucosamine + G13026 <=> UDP + G13028 (R07621, EC 2.4.1.-). Catalysed by mannosyl alpha-1,6-glycoprotein beta-1,6-N-acetyl-glucosaminyltransferase, isozyme B: MGAT5B.
CTP <=> CMP. CTP + H2O <=> CMP + Diphosphate (R00515, EC 3.6.1.9, 3.6.1.-). Catalysed by ectonucleotide pyrophosphatase/phosphodiesterase family member 1/3: ENPP1, ENPP3; putative bifunctional nucleoside triphosphate pyrophosphatase / methyltransferase: 106995141.
CMP <=> Cytidine. CMP + H2O <=> Cytidine + Orthophosphate (R00511, EC 3.1.3.5, 3.1.3.91). Catalysed by 5'-nucleotidase: NT5M, NT5C1B, NT5C, NT5DC4, NT5C2, NT5C1A; 5'-nucleotidase: NT5E; 7-methylguanosine nucleotidase: NT5C3A (708743), NT5C3B (718614).
Cytidine <=> Uridine. Cytidine + H2O <=> Uridine + Ammonia (R01878, EC 3.5.4.5). Catalysed by cytidine deaminase: CDA (705913).
Malonate <=> Malonyl-CoA. ATP + Malonate + CoA <=> AMP + Diphosphate + Malonyl-CoA (R12300, EC 6.2.1.76, 6.2.1.-). Catalysed by malonyl-CoA/methylmalonyl-CoA synthetase: ACSF3.
CMP <=> Cytidine. ATP + Cytidine <=> ADP + CMP (R00513, EC 2.7.1.48). Catalysed by uridine kinase: UCKL1 (694692), UCK2 (695725), UCK1 (715417).
CMP <=> Cytidine. UTP + Cytidine <=> UDP + CMP (R00516). Catalysed by uridine kinase: UCKL1, UCK2, UCK1.
CMP <=> Cytidine. GTP + Cytidine <=> GDP + CMP (R00517, EC 2.7.1.48). Catalysed by uridine kinase: UCKL1, UCK2, UCK1.
CMP <=> Cytidine. dATP + Cytidine <=> dADP + CMP (R01548). Catalysed by uridine kinase: UCKL1, UCK2, UCK1.
CMP <=> Cytidine. dGTP + Cytidine <=> dGDP + CMP (R02091). Catalysed by uridine kinase: UCKL1, UCK2, UCK1.
CMP <=> Cytidine. dCTP + Cytidine <=> dCDP + CMP (R02371). Catalysed by uridine kinase: UCKL1, UCK2, UCK1.
CMP <=> Cytidine. dUTP + Cytidine <=> dUDP + CMP (R02372). Catalysed by uridine kinase: UCKL1, UCK2, UCK1.
CTP <=> CDP. CTP + H2O <=> CDP + Orthophosphate (R00569, EC 3.6.1.5). Catalysed by apyrase: ENTPD8, ENTPD3.
CDP <=> CMP. ATP + CMP <=> ADP + CDP (R00512, EC 2.7.4.14). Catalysed by UMP-CMP kinase: 700256, CMPK1; UMP-CMP kinase 2, mitochondrial: CMPK2.
CDP <=> CMP. CDP + H2O <=> CMP + Orthophosphate (R00514, EC 3.6.1.5). Catalysed by apyrase: ENTPD8, ENTPD3.
dCTP <=> dCMP. dCTP + H2O <=> dCMP + Diphosphate (R01668, EC 3.6.1.12). Catalysed by dCTP diphosphatase: DCTPP1 (710500).
UTP <=> UDP. UTP + H2O <=> UDP + Orthophosphate (R00159, EC 3.6.1.5). Catalysed by apyrase: ENTPD8, ENTPD3.
dUDP <=> dUMP. ATP + dUMP <=> ADP + dUDP (R02098, EC 2.7.4.9). Catalysed by dTMP kinase: DTYMK.
dUMP <=> dCMP. dCMP + H2O <=> dUMP + Ammonia (R01663, EC 3.5.4.12). Catalysed by dCMP deaminase: DCTD (700995).
L-Lysine + Biotin <=> Biocytin. Biocytin + H2O <=> Biotin + L-Lysine (R01077, EC 3.5.1.12). Catalysed by biotinidase: BTD (677722).
D-Proline <=> 1-Pyrroline-2-carboxylate. D-Proline + Oxygen <=> 1-Pyrroline-2-carboxylate + Hydrogen peroxide (R02894, EC 1.4.3.3). Catalysed by D-amino-acid oxidase: DAO.
Cadaverine <=> 5-Aminopentanal. Cadaverine + H2O + Oxygen <=> 5-Aminopentanal + Ammonia + Hydrogen peroxide (R06740, EC 1.4.3.21). Catalysed by primary-amine oxidase: AOC2 (100431015), 708053, AOC3 (711820).
(S)-2,3,4,5-Tetrahydropyridine-2-carboxylate <=> L-Pipecolate. L-Pipecolate + Oxygen <=> (S)-2,3,4,5-Tetrahydropyridine-2-carboxylate + Hydrogen peroxide (R02204, EC 1.5.3.7). Catalysed by sarcosine oxidase / L-pipecolate oxidase: PIPOX.
L-Serine <=> D-Serine (R00589, EC 5.1.1.18). Catalysed by serine racemase: SRR (703426).
L-Serine <=> Dehydroalanine. L-Serine <=> Dehydroalanine + H2O (R00590, EC 4.3.1.17). Catalysed by L-serine/L-threonine ammonia-lyase: SDS, SDSL.
L-Serine <=> L-Cysteine. L-Serine + Hydrogen sulfide <=> L-Cysteine + H2O (R00891, EC 4.2.1.22). Catalysed by cystathionine beta-synthase: CBS.
L-Serine <=> 5,10-Methylenetetrahydromethanopterin. L-Serine + 5,6,7,8-Tetrahydromethanopterin <=> 5,10-Methylenetetrahydromethanopterin + Glycine + H2O (R09099, EC 2.1.2.1). Catalysed by glycine hydroxymethyltransferase: SHMT1, SHMT2.
Chitin <=> N-Acetyl-D-glucosamine. Chitin + H2O <=> N-Acetyl-D-glucosamine + Chitin (R01206, EC 3.2.1.14). Catalysed by chitinase: 703284, CHIT1 (703286), CHIA (705382).
N-Acetyl-D-glucosamine <=> N-Acetyl-D-mannosamine (R01207, EC 5.1.3.8). Catalysed by N-acylglucosamine 2-epimerase: RENBP (698140).
Chitin <=> Chitobiose. Chitin + H2O <=> Chitobiose + Chitin (R02334, EC 3.2.1.14). Catalysed by chitinase: 703284, CHIT1, CHIA.
Chitobiose <=> N-Acetyl-D-glucosamine. Chitobiose + H2O <=> 2 N-Acetyl-D-glucosamine (R00022, EC 3.2.1.52). Catalysed by hexosaminidase: HEXA, HEXB.
Uroporphyrinogen I <=> Coproporphyrinogen I. Uroporphyrinogen I <=> Coproporphyrinogen I + 4 CO2 (R04972, EC 4.1.1.37). Catalysed by uroporphyrinogen decarboxylase: UROD.
Heme <=> Biliverdin. Heme + 3 [Reduced NADPH---hemoprotein reductase] + 3 Oxygen <=> Biliverdin + CO + Fe2+ + 3 [Oxidized NADPH---hemoprotein reductase] + 3 H2O (R00311, EC 1.14.14.18). Catalysed by heme oxygenase 1: HMOX1 (719266); heme oxygenase 2: HMOX2 (705461).
Heme <=> Cytochrome c. Cytochrome c <=> Apocytochrome c + Heme (R02480, EC 4.4.1.17). Catalysed by cytochrome c heme-lyase: HCCS (709878).
Heme <=> Heme O. Heme + H2O + trans,trans-Farnesyl diphosphate <=> Heme O + Diphosphate (R07411, EC 2.5.1.141). Catalysed by heme o synthase: COX10 (718301).
Heme O <=> Heme A. Heme O + H2O + 2 Acceptor <=> Heme A + 2 Reduced acceptor (R07412, EC 1.17.99.9). Catalysed by heme a synthase: COX15 (708964).
L-Proline <=> Hydroxyproline. L-Proline + 2-Oxoglutarate + Oxygen <=> Hydroxyproline + Succinate + CO2 (R01252, EC 1.14.11.2). Catalysed by prolyl 4-hydroxylase: P4HA2 (707157), P4HA1 (707927), P4HA3 (718872).
Hydroxyproline <=> L-1-Pyrroline-3-hydroxy-5-carboxylate. Hydroxyproline + NAD+ <=> L-1-Pyrroline-3-hydroxy-5-carboxylate + NADH + H+ (R03291, EC 1.5.1.2). Catalysed by pyrroline-5-carboxylate reductase: 697008, PYCR2, PYCR3, PYCR1.
Hydroxyproline <=> L-1-Pyrroline-3-hydroxy-5-carboxylate. Hydroxyproline + NADP+ <=> L-1-Pyrroline-3-hydroxy-5-carboxylate + NADPH + H+ (R03293, EC 1.5.1.2). Catalysed by pyrroline-5-carboxylate reductase: 697008, PYCR2, PYCR3, PYCR1.
Hydroxyproline <=> L-1-Pyrroline-3-hydroxy-5-carboxylate. Hydroxyproline + Quinone <=> L-1-Pyrroline-3-hydroxy-5-carboxylate + Hydroquinone (R03295, EC 1.5.5.3). Catalysed by hydroxyproline dehydrogenase: PRODH2 (718914).
alpha-D-Ribose 1-phosphate <=> D-Ribose 5-phosphate (R01057, EC 5.4.2.2, 5.4.2.7). Catalysed by phosphoglucomutase: PGM1; phosphoglucomutase / phosphopentomutase: PGM2.
UMP <=> UTP. UTP + H2O <=> UMP + Diphosphate (R00662, EC 3.6.1.9, 3.6.1.-). Catalysed by ectonucleotide pyrophosphatase/phosphodiesterase family member 1/3: ENPP1, ENPP3; putative bifunctional nucleoside triphosphate pyrophosphatase / methyltransferase: 106995141.
UMP <=> Uridine. UMP + H2O <=> Uridine + Orthophosphate (R00963, EC 3.1.3.5). Catalysed by 5'-nucleotidase: NT5M, NT5C1B, NT5C, NT5DC4, NT5C2, NT5C1A; 5'-nucleotidase: NT5E.

The pathway described above: Metabolic pathways - Macaca mulatta (rhesus monkey)
KEGG pathway mcc01100
